One subsystem of Core_model_1_0_0_alpha (Toepfer-Lab/C3-C4_spectrum), a genome-scale metabolic model of an organism or community that the file does not name: 5 reactions.

- 2-KETOGLUTARATE + L-Tyrosine <-> P-HYDROXY-PHENYLPYRUVATE + L-Glutamate in the cytoplasm. TYROSINE-AMINOTRANSFERASE-RXN:Tyrosine aminotransferase (EC 2.6.1.5), no gene assigned.
- P-HYDROXY-PHENYLPYRUVATE + OXYGEN-MOLECULE -> CARBON-DIOXIDE + Homogentisate in the cytoplasm. 4-HYDROXYPHENYLPYRUVATE-DIOXYGENASE-RXN:NIL (EC 1.13.11.27), no gene assigned.
- OXYGEN-MOLECULE + Homogentisate -> 4-MALEYL-ACETOACETATE + H+ in the cytoplasm. HOMOGENTISATE-12-DIOXYGENASE-RXN:Homogentisate 1,2-dioxygenase (EC 1.13.11.5), no gene assigned.
- 4-MALEYL-ACETOACETATE -> 4-FUMARYL-ACETOACETATE in the cytoplasm. MALEYLACETOACETATE-ISOMERASE-RXN:Maleylacetoacetate isomerase (EC 5.2.1.2), no gene assigned.
- 4-FUMARYL-ACETOACETATE + H2O -> H+ + ACETOACETATE + Fumarate in the cytoplasm. FUMARYLACETOACETASE-RXN:Fumarylacetoacetase (EC 3.7.1.2), no gene assigned.

Subsystem: L-tyrosine degradation I